filtered-Reactions.tbl (DriesClose/Validation-PaRMMoSaHN): D-xylose degradation IV
Organism: an organism or community that the file does not name
3 reactions and 10 genes.

reaction | equation | compartment | EC | gene rule | PMID
Glycolate:NAD+ oxidoreductase | NAD + Glycolate => H+ + Glyoxalate + NADH | cytosol | 1.1.1.29 | NOEMGP_08950 or NOEMGP_09020 or NOEMGP_09040 or NOEMGP_10735 or NOEMGP_12785 or NOEMGP_14305 or NOEMGP_16930 or NOEMGP_16935 | -
D-Glycerate:NAD+ 2-oxidoreductase | NAD + Glycerate <=> H+ + NADH + Hydroxypyruvate | cytosol | 1.1.1.29 | NOEMGP_08950 or NOEMGP_09020 or NOEMGP_09040 or NOEMGP_10735 or NOEMGP_12785 or NOEMGP_14305 or NOEMGP_16930 or NOEMGP_16935 | -
D-Xylonate hydro-lyase | D-Xylonate => H2O + 2-Dehydro-3-deoxy-D-xylonate | cytosol | 4.2.1.82 | NOEMGP_08400 or NOEMGP_12845 | -